Pyruvate metabolism in Saccharomyces cerevisiae S288C
Subsystem of GECKO model of TFA model of The Consensus Genome-Scale Metabolic Model of Yeast (SchubertP/DeleteriousGenes), a genome-scale metabolic model of Saccharomyces cerevisiae S288C. It holds 41 reactions and 26 genes.

1. hydroxyacylglutathione hydrolase (GLYOXm), EC 3.1.2.6
   (R)-S-lactoylglutathione [mitochondrion] + H2O [mitochondrion] + 0.424831 Hydroxyacylglutathione hydrolase, mitochondrial [mitochondrion] → (R)-lactate [mitochondrion] + glutathione [mitochondrion] + H+ [mitochondrion] + flux forward coupling for R_GLYOXm [cytoplasm]
   Genes: GLO4 [YOR040W]

2. (R)-lactate:ferricytochrome-c 2-oxidoreductase (D_LACDm), EC 1.1.2.4, 1.1.99.-
   (R)-lactate + 2 ferricytochrome c + 63.9353 D-2-hydroxyglutarate--pyruvate transhydrogenase DLD2 → 2 ferrocytochrome c + pyruvate  (mitochondrion)
   Genes: DLD2 [YDL178W]

3. (R)-2-hydroxyglutarate:pyruvate oxidoreductase (iso1) (r_4755_iso1), EC 1.1.99.40
   pyruvate [mitochondrion] + 2-hydroxyglutarate [mitochondrion] + 6.15452 D-2-hydroxyglutarate--pyruvate transhydrogenase DLD2 [mitochondrion] → (R)-lactate [mitochondrion] + 2-oxoglutarate [mitochondrion] + flux forward coupling for R_r_4755 [cytoplasm]
   Genes: DLD2 [YDL178W]

4. homocitrate synthase (iso1) (r_1838_iso1), EC 2.3.3.14
   2-oxoglutarate [mitochondrion] + acetyl-CoA [mitochondrion] + H2O [mitochondrion] + 4.57665 Homocitrate synthase, mitochondrial [nucleus] → CoA [mitochondrion] + H+ [mitochondrion] + homocitrate [mitochondrion] + flux forward coupling for R_r_1838 [cytoplasm]
   Genes: LYS21 [YDL131W]

5. homocitrate synthase (iso2) (r_1838_iso2), EC 2.3.3.14
   2-oxoglutarate [mitochondrion] + acetyl-CoA [mitochondrion] + H2O [mitochondrion] + 4.03822 Homocitrate synthase, cytosolic isozyme [nucleus] → CoA [mitochondrion] + H+ [mitochondrion] + homocitrate [mitochondrion] + flux forward coupling for R_r_1838 [cytoplasm]
   Genes: LYS20 [YDL182W]

6. (R)-2-hydroxyglutarate:pyruvate oxidoreductase (iso2) (r_4755_iso2), EC 1.1.99.40
   pyruvate [mitochondrion] + 2-hydroxyglutarate [mitochondrion] + 5.01316 D-2-hydroxyglutarate--pyruvate transhydrogenase DLD3 [cytoplasm] → (R)-lactate [mitochondrion] + 2-oxoglutarate [mitochondrion] + flux forward coupling for R_r_4755 [cytoplasm]
   Genes: DLD3 [YEL071W]

7. malate synthase (MALSp), EC 2.3.3.9
   acetyl-CoA [peroxisome] + glyoxylate [peroxisome] + H2O [peroxisome] + 1.2296 Malate synthase 1 [cytoplasm] → (S)-malate [peroxisome] + CoA [peroxisome] + H+ [peroxisome] + flux forward coupling for R_MALSp [cytoplasm]
   Genes: MLS1 [YNL117W]
   Evidence: PMID 11846793

8. malic enzyme (NAD) (ME1m), EC 1.1.1.38
   (S)-malate [mitochondrion] + NAD [mitochondrion] + 0.0797222 NAD-dependent malic enzyme, mitochondrial [mitochondrion] → CO2 [mitochondrion] + NADH [mitochondrion] + pyruvate [mitochondrion] + flux forward coupling for R_ME1m [cytoplasm]
   Genes: MAE1 [YKL029C]
   Evidence: PMID 15491864, 22851014, 9603875

9. malic enzyme (NADP) (ME2m), EC 1.1.1.38
   (S)-malate [mitochondrion] + NADP(+) [mitochondrion] + 0.256556 NAD-dependent malic enzyme, mitochondrial [mitochondrion] → CO2 [mitochondrion] + NADPH [mitochondrion] + pyruvate [mitochondrion] + flux forward coupling for R_ME2m [cytoplasm]
   Genes: MAE1 [YKL029C]
   Evidence: PMID 15491864, 22851014, 9603875

10. acetyl-CoA synthetase nuclear (r_0114), EC 6.2.1.1
   acetate [nucleus] + ATP [nucleus] + CoA [nucleus] + 0.882947 Acetyl-coenzyme A synthetase 2 [cytoplasm] → acetyl-CoA [nucleus] + AMP [nucleus] + diphosphate [nucleus] + flux forward coupling for R_r_0114 [cytoplasm]
   Genes: ACS2 [YLR153C]
   Evidence: PMID 16857587

11. homocitrate synthase (iso1) (r_0543_iso1), EC 2.3.3.14
   2-oxoglutarate [nucleus] + acetyl-CoA [nucleus] + H2O [nucleus] + 2.9732 Homocitrate synthase, mitochondrial [nucleus] → CoA [nucleus] + H+ [nucleus] + homocitrate [nucleus] + flux forward coupling for R_r_0543 [cytoplasm]
   Genes: LYS21 [YDL131W]

12. homocitrate synthase (iso2) (r_0543_iso2), EC 2.3.3.14
   2-oxoglutarate [nucleus] + acetyl-CoA [nucleus] + H2O [nucleus] + 3.60912 Homocitrate synthase, cytosolic isozyme [nucleus] → CoA [nucleus] + H+ [nucleus] + homocitrate [nucleus] + flux forward coupling for R_r_0543 [cytoplasm]
   Genes: LYS20 [YDL182W]

13. acetyl-CoA synthetase (iso1) (ACS_iso1), EC 6.2.1.1
   acetate + ATP + CoA + 3.63969 Acetyl-coenzyme A synthetase 1 → acetyl-CoA + AMP + diphosphate + flux forward coupling for R_ACS  (cytoplasm)
   Genes: ACS1 [YAL054C]
   Evidence: PMID 8910545

14. malate synthase (iso1) (MALS_iso1), EC 2.3.3.9
   acetyl-CoA + glyoxylate + H2O + 1.11278 Malate synthase 2 → (S)-malate + CoA + H+ + flux forward coupling for R_MALS  (cytoplasm)
   Genes: DAL7 [YIR031C]

15. malate synthase (iso2) (MALS_iso2), EC 2.3.3.9
   acetyl-CoA + glyoxylate + H2O + 1.2296 Malate synthase 1 → (S)-malate + CoA + H+ + flux forward coupling for R_MALS  (cytoplasm)
   Genes: MLS1 [YNL117W]

16. acetyl-CoA synthetase (iso2) (ACS_iso2), EC 6.2.1.1
   acetate + ATP + CoA + 2.05966 Acetyl-coenzyme A synthetase 2 → acetyl-CoA + AMP + diphosphate + flux forward coupling for R_ACS  (cytoplasm)
   Genes: ACS2 [YLR153C]
   Evidence: PMID 8910545

17. aldehyde dehydrogenase (acetylaldehyde, NADP) (iso1) (ALDD2ym_iso1), EC 1.2.1.5
   acetaldehyde [mitochondrion] + H2O [mitochondrion] + NADP(+) [mitochondrion] + 4.97569 Aldehyde dehydrogenase 5, mitochondrial [mitochondrion] → acetate [mitochondrion] + 2 H+ [mitochondrion] + NADPH [mitochondrion] + flux forward coupling for R_ALDD2ym [cytoplasm]
   Genes: ALD5 [YER073W]
   Evidence: PMID 15256563

18. acetyl-CoA synthetase (ACSm), EC 6.2.1.1
   acetate [mitochondrion] + ATP [mitochondrion] + CoA [mitochondrion] + 10.2425 Acetyl-coenzyme A synthetase 1 [cytoplasm] → acetyl-CoA [mitochondrion] + AMP [mitochondrion] + diphosphate [mitochondrion] + flux forward coupling for R_ACSm [cytoplasm]
   Genes: ACS1 [YAL054C]

19. acetyl-CoA hydrolase (ACOAHim), EC 3.1.2.1
   acetyl-CoA [mitochondrion] + H2O [mitochondrion] + 1.03845 Acetyl-CoA hydrolase [mitochondrion] → acetate [mitochondrion] + CoA [mitochondrion] + H+ [mitochondrion] + flux forward coupling for R_ACOAHim [cytoplasm]
   Genes: ACH1 [YBL015W]

20. succinyl-CoA:acetate CoA transferase (SUCOAACTrm), EC 3.1.2.1
   acetate [mitochondrion] + succinyl-CoA [mitochondrion] + 6.47435 Acetyl-CoA hydrolase [mitochondrion] → acetyl-CoA [mitochondrion] + succinate [mitochondrion] + flux forward coupling for R_SUCOAACTrm [cytoplasm]
   Genes: ACH1 [YBL015W]
   Evidence: PMID 19298859

21. succinyl-CoA:acetate CoA transferase (rev) (SUCOAACTrm_REV), EC 3.1.2.1
   acetyl-CoA [mitochondrion] + succinate [mitochondrion] + 0.647435 Acetyl-CoA hydrolase [mitochondrion] → acetate [mitochondrion] + succinyl-CoA [mitochondrion] + flux reverse coupling for R_SUCOAACTrm [cytoplasm]
   Genes: ACH1 [YBL015W]
   Evidence: PMID 19298859

22. aldehyde dehydrogenase (acetylaldehyde, NADP) (iso2) (ALDD2ym_iso2), EC 1.2.1.5
   acetaldehyde [mitochondrion] + H2O [mitochondrion] + NADP(+) [mitochondrion] + 4.48269 Potassium-activated aldehyde dehydrogenase, mitochondrial [mitochondrion] → acetate [mitochondrion] + 2 H+ [mitochondrion] + NADPH [mitochondrion] + flux forward coupling for R_ALDD2ym [cytoplasm]
   Genes: ALD4 [YOR374W]
   Evidence: PMID 15256563

23. hydroxyacylglutathione hydrolase (GLYOX), EC 3.1.2.6
   (R)-S-lactoylglutathione + H2O + 0.308525 Hydroxyacylglutathione hydrolase, cytoplasmic isozyme → (R)-lactate + glutathione + H+ + flux forward coupling for R_GLYOX  (cytoplasm)
   Genes: GLO2 [YDR272W]

24. lactoylglutathione lyase (LGTHL), EC 4.4.1.5
   glutathione + methylglyoxal + 1.23782 Glyoxalase I → (R)-S-lactoylglutathione + flux forward coupling for R_LGTHL  (cytoplasm)
   Genes: GLO1 [YML004C]

25. (R)-lactate:ferricytochrome-c 2-oxidoreductase (iso1) (D_LACDcm_iso1), EC 1.1.2.4, 1.1.99.-
   (R)-lactate [cytoplasm] + 2 ferricytochrome c [mitochondrion] + 0.643083 D-lactate dehydrogenase [cytochrome] 1, mitochondrial [cytoplasm] → 2 ferrocytochrome c [mitochondrion] + pyruvate [cytoplasm]
   Genes: DLD1 [YDL174C]

26. pyruvate carboxylase (iso1) (PC_iso1), EC 6.4.1.1
   ATP + bicarbonate + pyruvate + 0.0527783 Pyruvate carboxylase 2 → ADP + H+ + oxaloacetate + phosphate + flux forward coupling for R_PC  (cytoplasm)
   Genes: PYC2 [YBR218C]

27. oxaloacetate carboxy-lyase (pyruvate-forming) (OAADC), EC 4.1.1.3, 4.1.3.17
   H+ + oxaloacetate + 0.371091 4-hydroxy-4-methyl-2-oxoglutarate aldolase → CO2 + pyruvate + flux forward coupling for R_OAADC  (cytoplasm)
   Genes: YER010C

28. pyruvate carboxylase (iso2) (PC_iso2), EC 6.4.1.1
   ATP + bicarbonate + pyruvate + 0.0654146 Pyruvate carboxylase 1 → ADP + H+ + oxaloacetate + phosphate + flux forward coupling for R_PC  (cytoplasm)
   Genes: PYC1 [YGL062W]

29. (R)-lactate:ferricytochrome-c 2-oxidoreductase (iso2) (D_LACDcm_iso2), EC 1.1.2.4, 1.1.99.-
   (R)-lactate [cytoplasm] + 2 ferricytochrome c [mitochondrion] + 0.489529 D-2-hydroxyglutarate--pyruvate transhydrogenase DLD3 [cytoplasm] → 2 ferrocytochrome c [mitochondrion] + pyruvate [cytoplasm]
   Genes: DLD3 [YEL071W]

30. (R)-lactate hydro-lyase (iso1) (GLYOX3_iso1), EC 4.2.1.130
   (R)-lactate + H+ + 6.88943 Glutathione-independent glyoxalase HSP31 → H2O + methylglyoxal + flux forward coupling for R_GLYOX3  (cytoplasm)
   Genes: HSP31 [YDR533C]

31. L-lactaldehyde:NADP+ 1-oxidoreductase (iso1) (LALDO3_iso1), EC 1.1.1.-, 1.1.1.21, 1.1.1.265, 1.1.1.283
   H+ + methylglyoxal + NADPH + 7.41787 NADPH-dependent aldose reductase GRE3 → (S)-lactaldehyde + NADP(+) + flux forward coupling for R_LALDO3  (cytoplasm)
   Genes: GRE3 [YHR104W]
   Evidence: PMID 12722185

32. lactaldehyde dehydrogenase (LCADi), EC 1.2.1.22
   (S)-lactaldehyde + H2O + NAD + 0.944989 NADPH-dependent methylglyoxal reductase GRE2 → (S)-lactate + 2 H+ + NADH + flux forward coupling for R_LCADi  (cytoplasm)
   Genes: GRE2 [YOL151W]
   Evidence: PMID 3908097

33. (S)-lactate:ferricytochrome-c 2-oxidoreductase (L_LACD2cm), EC 1.1.2.3
   (S)-lactate [cytoplasm] + 2 ferricytochrome c [mitochondrion] + 5.82569 L-lactate dehydrogenase [cytoplasm] → 2 ferrocytochrome c [mitochondrion] + pyruvate [cytoplasm]
   Genes: CYB2 [YML054C]

34. L-lactaldehyde:NADP+ 1-oxidoreductase (iso2) (LALDO3_iso2), EC 1.1.1.-, 1.1.1.21, 1.1.1.265, 1.1.1.283
   H+ + methylglyoxal + NADPH + 2.48891 NADPH-dependent methylglyoxal reductase GRE2 → (S)-lactaldehyde + NADP(+) + flux forward coupling for R_LALDO3  (cytoplasm)
   Genes: GRE2 [YOL151W]
   Evidence: PMID 12722185

35. (R)-lactate hydro-lyase (rev) (iso1) (GLYOX3_iso1_REV), EC 4.2.1.130
   H2O + methylglyoxal + 6.88943 Glutathione-independent glyoxalase HSP31 → (R)-lactate + H+ + flux reverse coupling for R_GLYOX3  (cytoplasm)
   Genes: HSP31 [YDR533C]

36. (R)-lactate hydro-lyase (iso2) (GLYOX3_iso2), EC 4.2.1.130
   (R)-lactate + H+ + 6.63609 Probable glutathione-independent glyoxalase SNO4 → H2O + methylglyoxal + flux forward coupling for R_GLYOX3  (cytoplasm)
   Genes: SNO4 [YMR322C]

37. (R)-lactate hydro-lyase (rev) (iso2) (GLYOX3_iso2_REV), EC 4.2.1.130
   H2O + methylglyoxal + 6.63609 Probable glutathione-independent glyoxalase SNO4 → (R)-lactate + H+ + flux reverse coupling for R_GLYOX3  (cytoplasm)
   Genes: SNO4 [YMR322C]

38. (R)-lactate hydro-lyase (iso3) (GLYOX3_iso3), EC 4.2.1.130
   (R)-lactate + H+ + 4.2115 Probable glutathione-independent glyoxalase HSP33 → H2O + methylglyoxal + flux forward coupling for R_GLYOX3  (cytoplasm)
   Genes: HSP33 [YOR391C]

39. (R)-lactate hydro-lyase (rev) (iso3) (GLYOX3_iso3_REV), EC 4.2.1.130
   H2O + methylglyoxal + 4.2115 Probable glutathione-independent glyoxalase HSP33 → (R)-lactate + H+ + flux reverse coupling for R_GLYOX3  (cytoplasm)
   Genes: HSP33 [YOR391C]

40. (R)-lactate hydro-lyase (iso4) (GLYOX3_iso4), EC 4.2.1.130
   (R)-lactate + H+ + 4.10573 Probable glutathione-independent glyoxalase HSP32 → H2O + methylglyoxal + flux forward coupling for R_GLYOX3  (cytoplasm)
   Genes: HSP32 [YPL280W]

41. (R)-lactate hydro-lyase (rev) (iso4) (GLYOX3_iso4_REV), EC 4.2.1.130
   H2O + methylglyoxal + 4.10573 Probable glutathione-independent glyoxalase HSP32 → (R)-lactate + H+ + flux reverse coupling for R_GLYOX3  (cytoplasm)
   Genes: HSP32 [YPL280W]